SRR9220403.asm1 (Gibbons-Lab/2021_microbiome_course_data), a genome-scale metabolic model of an organism or community that the file does not name: subsystems with one or two reactions
The model file names no subsystems; reactions are grouped by the subsystem or pathway that their identifiers have in BiGG, VMH, KEGG or MetaCyc, so a group may be only a fragment of its pathway.

Alternate Carbon
1. 1,3-propanediol dehydrogenase
   H+ + L-Lactaldehyde + Nicotinamide adenine dinucleotide phosphate - reduced <-> 1,3-Propanediol + Nicotinamide adenine dinucleotide phosphate  (cytosol)
   Genes: k141_390_23

Pantothenate and CoA biosynthesis
1. 2-dehydropantoate formaldehyde-lyase (3-methyl-2-oxobutanoate-forming), EC 2.1.2.11, 4.1.2.12
   2-Dehydropantoate <-> 3-Methyl-2-oxobutanoate + Formaldehyde  (cytosol)
   Genes: k141_750_2
2. Pantoate---beta-alanine ligase, EC 6.3.2.1
   Beta-Alanine + ATP + (R)-Pantoate -> AMP + H+ + (R)-Pantothenate + Diphosphate  (cytosol)
   Genes: k141_750_3

Ubiquinone and other terpenoid-quinone biosynthesis
1. 2 succinyl 6 hydroxy 2 4 cyclohexadiene 1 carboxylate synthase, EC 2.2.1.9, 2.5.1.64, 4.1.1.71, 4.1.3.-, 4.2.99.20
   2-Oxoglutarate + H+ + Isochorismate <-> 2-Succinyl-6-hydroxy-2,4-cyclohexadiene-1-carboxylate + CO2 + Pyruvate  (cytosol)
   Genes: k141_369_80
2. R05611
   All-trans-Heptaprenyl diphosphate + Isopentenyl diphosphate -> All-trans-Octaprenyl diphosphate + Diphosphate  (cytosol)
   Genes: k141_243_36

Alanine, aspartate and glutamate metabolism
1. 3-Aminopropanoate 2-oxoglutarate aminotransferase
   2-Oxoglutarate + Beta-Alanine <-> L-Glutamate + Malonate semialdehyde  (cytosol)
   Genes: k141_229_5 or k141_761_53

Aromatic Compounds Degradation, B Ketoadipate pathway
1. 3-oxoadipate CoA-transferase, EC 2.8.3.6
   3-Oxoadipate + Succinyl-CoA -> 3-Oxoadipyl-CoA + Succinate  (cytosol)
   Genes: k141_369_31 and k141_369_32

Benzoate degradation
1. 3-oxoadipyl-CoA thiolase, EC 2.3.1.16, 2.3.1.174
   Coenzyme A + 3-Oxoadipyl-CoA -> Acetyl-CoA + Succinyl-CoA  (cytosol)
   Genes: k141_209_90 or k141_822_29

Urea cycle and metabolism of amino groups
1. 4-Aminobutyraldehyde:NAD+ oxidoreductase, EC 1.2.1.3
   4-Aminobutanal + H2O + Nicotinamide adenine dinucleotide phosphate <-> 4-Aminobutanoate + 2 H+ + Nicotinamide adenine dinucleotide phosphate - reduced  (cytosol)
   Genes: k141_42_13

Cofactor and Prosthetic Group Biosynthesis, Thiamine Metabolism
1. 4 hydroxy benzyl alcohol dehydrogenase
   4-Hydroxy-benzyl alcohol + Nicotinamide adenine dinucleotide <-> 4-Hydroxybenzaldehyde + H+ + Nicotinamide adenine dinucleotide - reduced  (cytosol)

PHB byosynthesis
1. Acetoacetyl CoA reductase, EC 1.1.1.36
   Acetoacetyl-CoA + H+ + Nicotinamide adenine dinucleotide phosphate - reduced <-> (R)-3-Hydroxybutyryl-CoA + Nicotinamide adenine dinucleotide phosphate  (cytosol)
   Genes: k141_688_4

Aminosugars metabolism
1. Phosphoacetylglucosamine mutase, EC 5.4.2.3
   N-Acetyl-D-glucosamine 6-phosphate <-> N-Acetyl-D-glucosamine 1-phosphate  (cytosol)
   Genes: k141_243_47

Amino acid metabolism: Valine, Leucine and Isoleucine biosynthesis
1. Acetolactate synthase (step 2)
   2-(alpha-Hydroxyethyl)thiamine diphosphate + Pyruvate -> (S)-2-Acetolactate + Thiamine diphosphate  (cytosol)
   Genes: k141_750_23 or k141_878_33 or k141_878_34

Alternate Carbon, Butanediol Metabolism
1. Acetoin dehydrogenase
   R Acetoin + Coenzyme A + Nicotinamide adenine dinucleotide -> Acetaldehyde + Acetyl-CoA + H+ + Nicotinamide adenine dinucleotide - reduced  (cytosol)
   Genes: k141_36_14 or k141_750_21

Vitamins & Cofactor Biosynthesis
1. MNXR85327, EC 3.5.1.90
   Adenosyl cobinamide + H2O <-> Adenosyl-cobyric acid + 1-Aminopropan-2-ol  (cytosol)

Thiamine metabolism
1. 4 amino 5 hydroxymethyl 2 methylpyrimidine synthetase
   5-amino-1-(5-phospho-D-ribosyl)imidazole + 2 H+ -> 4-Amino-5-hydroxymethyl-2-methylpyrimidine + Glycolaldehyde + Phosphate  (cytosol)
   Genes: k141_217_15
2. Thiazole synthesis from xylulose
   L-Cysteine + 1-deoxy-D-xylulose + Oxidized ferredoxin + L-Tyrosine -> 4-Hydroxy-benzyl alcohol + 4-Methyl-5-(2-hydroxyethyl)-thiazole + CO2 + Reduced ferredoxin + H2O + 2 H+ + Ammonium + Pyruvate  (cytosol)
   Genes: k141_217_19

Coenzymes and prosthetic groups
1. 4 amino 5 hydroxymethyl 2 methylpyrimidine synthetase
   5-amino-1-(5-phospho-D-ribosyl)imidazole + H2O -> 4-Amino-5-hydroxymethyl-2-methylpyrimidine + Glycolaldehyde + 0.5 O2 + Phosphate  (cytosol)
   Genes: k141_217_15
2. Biotin synthase, EC 2.8.1.6
   Dethiobiotin + 2 Sulfur -> Biotin + Hydrogen sulfide  (cytosol)
   Genes: k141_604_106

IMP Biosynthesis
1. Phosphoribosylaminoimidazole carboxylase, EC 4.1.1.21
   5-amino-1-(5-phospho-D-ribosyl)imidazole + CO2 <-> 5-amino-1-(5-phospho-D-ribosyl)imidazole-4-carboxylate + H+  (cytosol)
   Genes: k141_344_10 or (k141_344_10 and k141_344_11)

Stickland Reaction
1. Branched-chain-amino-acid transaminase
   (S)-3-Methyl-2-oxopentanoate + L-Glutamate <-> 2-Oxoglutarate + L-Isoleucine  (cytosol)
   Genes: k141_209_6
2. D-alanine transaminase, EC 2.6.1.21
   2-Oxoglutarate + D-Alanine <-> D-Glutamate + Pyruvate  (cytosol)
   Genes: k141_103_81 or k141_209_6

Ubiquinone Biosynthesis
1. S-adenosylmethione:2-demthylmenaquinone methyltransferase (menaquinone 8)
   2-Demethylmenaquinone 8 + S-Adenosyl-L-methionine + H+ -> S-Adenosyl-L-homocysteine + Menaquinol 8  (cytosol)
   Genes: k141_209_80

beta-Alanine metabolism
1. Nalpha-(beta-alanyl)-L-histidine hydrolase IR
   L-Carnosine + H2O -> Beta-Alanine + L-Histidine  (cytosol)
   Genes: k141_714_24
2. B alanine pyruvate aminotransferase, EC 2.6.1.18
   Beta-Alanine + Pyruvate <-> L-Alanine + Malonate semialdehyde  (cytosol)
   Genes: k141_604_107

Cofactor and Prosthetic Group Biosynthesis, Pantothenate and CoA Biosynthesis
1. ATP:pantetheine-4'-phosphate adenylyltransferase, EC 2.7.7.3
   ATP + H+ + Pantetheine 4'-phosphate -> Dephospho-CoA + Diphosphate  (cytosol)
   Genes: k141_875_32

Urea cycle/amino group metabolism
1. Arginase, EC 3.5.3.1
   L-Arginine + H2O -> Ornithine + Urea  (cytosol)
   Genes: k141_372_37

ARG transport
1. Arginine/ornithine antiporter
   L-Arginine [extracellular space] + Ornithine [cytosol] <-> L-Arginine [cytosol] + Ornithine [extracellular space]
   Genes: k141_410_7

Alternate Carbon and Nitrogen source, Ectoine Metabolism
1. DABA aminotransferase
   L-2,4-Diaminobutanoate + 2-Oxoglutarate + H+ <-> L-Aspartate 4-semialdehyde + L-Glutamate  (cytosol)
   Genes: k141_761_53
2. L aspartate semialdehyde dehydrogenase  NADP
   L-Aspartate 4-semialdehyde + H2O + Nicotinamide adenine dinucleotide phosphate -> L-Aspartate + 2 H+ + Nicotinamide adenine dinucleotide phosphate - reduced  (cytosol)
   Genes: k141_229_4

ROS Detoxification
1. Catalase, EC 1.11.1.21, 1.11.1.6
   2 Hydrogen peroxide -> 2 H2O + O2  (cytosol)
   Genes: k141_103_41 or k141_18_48
2. Superoxide dismutase, EC 1.15.1.1
   2 H+ + 2 Superoxide anion -> Hydrogen peroxide + O2  (cytosol)
   Genes: k141_18_9 or k141_707_39

Glycerolipid Synthesis
1. CDAPPA HP, EC 3.6.1.26
   CDP-Diacylglycerol Hp specific + H2O -> CMP + 2 H+ + Phosphatidic acid Hp specific  (cytosol)
   Genes: k141_18_20
2. DASYN HP, EC 2.7.7.41
   CTP + H+ + Phosphatidic acid Hp specific <-> CDP-Diacylglycerol Hp specific + Diphosphate  (cytosol)
   Genes: k141_23_3

Other Amino Acid Metabolism
1. Choline dehydrogenase, EC 1.1.1.1
   Choline + Nicotinamide adenine dinucleotide -> Betaine aldehyde + H+ + Nicotinamide adenine dinucleotide - reduced  (cytosol)
   Genes: k141_42_11 or k141_435_48
2. NH4OH dissociation
   H+ + Ammonium hydroxide <-> H2O + Ammonium  (cytosol)

Other function
1. Choline dehydrogenase  FAD dependent, EC 1.1.99.1
   Choline + Flavin adenine dinucleotide oxidized -> Betaine aldehyde + Flavin adenine dinucleotide reduced  (cytosol)
   Genes: k141_557_168

Carbon metabolism
1. MNXR26399
   Carbon monoxide + 2 Oxidized ferredoxin + H2O <-> CO2 + 2 Reduced ferredoxin + 2 H+  (cytosol)
   Genes: k141_732_5 and k141_732_7

Sulfite metabolism
1. Cyanide sulfurtransferase, EC 2.8.1.1
   Hydrogen cyanide + Thiosulfate -> H+ + Sulfite + Thiocyanate  (cytosol)
   Genes: k141_103_67 or k141_200_1 or k141_229_11 or k141_557_82
2. 3-Mercaptopyruvate:Cyanide Sulfurtransferase
   Mercaptopyruvate + Sulfite -> Pyruvate + Thiosulfate  (cytosol)
   Genes: k141_103_67

UTP/CTP de novo Synthesis
1. DHORD3, EC 1.3.3.1
   (S)-Dihydroorotate + Menaquinone 6 -> Menaquinol 6 + Orotate  (cytosol)
   Genes: k141_682_180

Alternate Carbon, Ascorbate and Aldarate Metabolism
1. 2 5 diketo D gluconate reductase
   2,5-diketo-D-gluconate + H+ + Nicotinamide adenine dinucleotide phosphate - reduced -> 2-Dehydro-D-gluconate + Nicotinamide adenine dinucleotide phosphate  (cytosol)
   Genes: k141_181_5

Pyrimidine catabolism
1. Dihydrouracil dehydrogenase (NADP), EC 1.3.1.2
   5,6-dihydrouracil + Nicotinamide adenine dinucleotide phosphate <-> H+ + Nicotinamide adenine dinucleotide phosphate - reduced + Uracil  (cytosol)
   Genes: k141_693_14 or (k141_243_10 and k141_693_14)

Methionine Salvage
1. Enolase-phosphatase E1, EC 3.1.3.77
   2,3-diketo-5-methylthio-1-phosphopentane + H2O -> 1,2-Dihydroxy-5-(methylthio)pent-1-en-3-one + Phosphate  (cytosol)

Methane metabolism
1. Formate dehydrogenase, EC 1.2.1.2
   Formate + Nicotinamide adenine dinucleotide -> CO2 + Nicotinamide adenine dinucleotide - reduced  (cytosol)
   Genes: k141_103_10 or k141_200_39 or k141_237_1 or k141_410_24 or k141_495_39 or k141_85_125 or (k141_237_1 and k141_708_7) or (k141_708_10 and k141_708_11 and k141_708_12 and k141_708_9)

Photosynthesis
1. Ferredoxin---NADP+ reductase, EC 1.18.1.2
   2 Reduced ferredoxin + H+ + Nicotinamide adenine dinucleotide phosphate <-> 2 Oxidized ferredoxin + Nicotinamide adenine dinucleotide phosphate - reduced  (cytosol)
   Genes: k141_36_12 or (k141_36_12 and k141_682_178)

Cholesterol metabolism
1. Farnesyltranstransferase, EC 2.5.1.29
   Farnesyl diphosphate + Isopentenyl diphosphate -> Geranylgeranyl diphosphate + Diphosphate  (cytosol)
   Genes: k141_243_36 or k141_86_39 or k141_8_26

Putative Transporters
1. D-glucarate transport via proton symport, reversible
   D-Glucarate [extracellular space] + H+ [extracellular space] -> D-Glucarate [cytosol] + H+ [cytosol]
   Genes: k141_822_87
2. 4-aminobutyrate/glutamate antiport
   4-Aminobutanoate [cytosol] + L-Glutamate [extracellular space] <-> 4-Aminobutanoate [extracellular space] + L-Glutamate [cytosol]
   Genes: k141_486_2

Glucan Metabolism
1. Glucan hydrolysis by beta-1,4- and beta-1,3 glucosidase
   Beta-1,3/1,4-glucan (Barley, n=4, Glc beta1->3,4 Glc) + 3 H2O -> 4 D-Glucose  (cytosol)
   Genes: k141_175_17
2. Glucan hydrolysis by beta-1,4- and beta-1,3 glucosidase
   Beta-1,3/1,4-glucan (Barley, n=6, Glc beta1->3,4 Glc) + 5 H2O -> 6 D-Glucose  (cytosol)
   Genes: k141_175_17

Calvin cycle/Pentose phosphate pathway
1. Glyoxalase I; Ni-dependent, EC 4.4.1.5
   (R)-S-Lactoylglutathione <-> Reduced glutathione + Methylglyoxal  (cytosol)
   Genes: k141_707_44

Hydrogen production
1. Bidirectional [NiFe] Hydrogenase, EC 1.12.1.3, 1.12.1.5
   H+ + Nicotinamide adenine dinucleotide phosphate - reduced <-> Hydrogen + Nicotinamide adenine dinucleotide phosphate  (cytosol)
   Genes: k141_369_96 and k141_682_153

Phenylacetyl-CoA pathway
1. 3-hydroxyadipyl-CoA dehydrogenase
   (3S)-3-Hydroxyadipyl-CoA -> Hydrogen + 3-Oxoadipyl-CoA  (cytosol)
   Genes: k141_362_5

Teichoic acid biosynthesis
1. Trans-hexaprenyltranstransferase, EC 2.5.1.-
   All trans Hexaprenyl diphosphate + Isopentenyl diphosphate -> All-trans-Heptaprenyl diphosphate + Diphosphate  (cytosol)
   Genes: k141_243_36

Tyrosine metabolism
1. 2-hydroxyhepta-2,4-diene-1,7-dioate isomerase
   2-Hydroxyhepta-2-4-dienedioate <-> 2-Oxohept-3-ene-1,7-dioate  (cytosol)
   Genes: k141_41_11
2. 2-oxo-hept-3-ene-1,7-dioate hydratase, EC 4.2.1.-
   2-Oxohept-3-ene-1,7-dioate + H2O -> 2,4-Dihydroxyhept-2-enedioate  (cytosol)
   Genes: k141_720_9

Citrate cycle (TCA cycle)
1. Isocitrate dehydrogenase (NAD), EC 1.1.1.286, 1.1.1.41
   Isocitrate + Nicotinamide adenine dinucleotide <-> 2-Oxoglutarate + CO2 + Nicotinamide adenine dinucleotide - reduced  (cytosol)
   Genes: k141_682_5

Fatty acid elongation
1. B-ketoacyl synthetase (palmitate, n-C16:0), EC 2.3.1.41, 2.3.1.85
   Acetyl-CoA + 20 H+ + 7 Malonyl CoA + 14 Nicotinamide adenine dinucleotide phosphate - reduced -> 7 CO2 + 8 Coenzyme A + 6 H2O + Hexadecanoate (n-C16:0) + 14 Nicotinamide adenine dinucleotide phosphate  (cytosol)
   Genes: k141_435_13 or (k141_682_49 and k141_682_53) or (k141_682_49 and k141_682_51 and k141_682_52 and k141_761_35) or (k141_682_49 and k141_682_51 and k141_682_52 and k141_682_53 and k141_707_78 and k141_86_46)

Laminarine Metabolism
1. Laminaribiase
   H2O + Laminaribiose -> 2 D-Glucose  (cytosol)
   Genes: k141_175_17

Cofactor and Prosthetic Group Biosynthesis, Terpenoid backbone biosynthesis
1. 2-C-methyl-D-erythritol 4-phosphate cytidylyltransferase
   2-C-methyl-D-erythritol 4-phosphate + CTP + H+ -> 4-(cytidine 5'-diphospho)-2-C-methyl-D-erythritol + Diphosphate  (cytosol)
   Genes: k141_229_93

Inositol phosphate metabolism
1. Myo Inositol 1 phosphate synthase, EC 5.5.1.4
   D-Glucose 6-phosphate -> 1D-myo-Inositol 1-phosphate  (cytosol)
   Genes: k141_672_13

1 2 Propanediol Catabolism
1. Methylmalonate-semialdehyde dehydrogenase (propanol), EC 1.2.1.87
   Coenzyme A + Nicotinamide adenine dinucleotide + Propanal -> H+ + Nicotinamide adenine dinucleotide - reduced + Propanoyl-CoA  (cytosol)
   Genes: k141_720_10 or k141_826_43

Inositol Metabolism
1. Methylmalonate-semialdehyde dehydrogenase (malonic semialdehyde), EC 1.2.1.18, 1.2.1.27
   Coenzyme A + Malonate semialdehyde + Nicotinamide adenine dinucleotide -> Acetyl-CoA + CO2 + Nicotinamide adenine dinucleotide - reduced  (cytosol)
   Genes: k141_826_43

Mannitol Metabolism
1. Mannitol dehydrogenase (fructose), EC 1.1.1.11, 1.1.1.67
   D-Mannitol + Nicotinamide adenine dinucleotide -> D-Fructose + H+ + Nicotinamide adenine dinucleotide - reduced  (cytosol)
   Genes: k141_436_54
2. Mannitol dehydrogenase, EC 1.1.1.255
   D-Mannitol + Nicotinamide adenine dinucleotide <-> H+ + D-Mannose + Nicotinamide adenine dinucleotide - reduced  (cytosol)
   Genes: k141_436_54

Cofactor biosynthesis: Folate biosynthesis
1. 5, 10 methylenetetrahydrofolate reductase NADPH, EC 1.5.1.20
   2 H+ + 5,10-Methylenetetrahydrofolate + Nicotinamide adenine dinucleotide phosphate - reduced -> 5-Methyltetrahydrofolate + Nicotinamide adenine dinucleotide phosphate  (cytosol)
   Genes: k141_170_10

Nitrite metabolism
1. NAR_syn_2
   Reduced ferredoxin + 2 H+ + Nitrate -> Oxidized ferredoxin + H2O + Nitrite  (cytosol)
   Genes: k141_410_24
2. NTRARz
   Nitrate + Reduced thioredoxin -> H2O + Nitrite + Oxidized thioredoxin  (cytosol)
   Genes: k141_587_22

Other
1. Ammomnium proton dissociation
   H+ + Ammonia <-> Ammonium  (cytosol)
   Genes: none (spontaneous)

NO3 transport
1. Nitrate transport, extracellular
   Nitrate [extracellular space] <-> Nitrate [cytosol]
   Genes: k141_369_42 or k141_369_61

Biomass and maintenance functions
1. Nucleoside-triphosphatase (ATP), EC 3.6.1.15, 3.6.1.3, 3.6.1.5, 3.6.1.8, 3.6.3.1, 3.6.3.10, 3.6.3.11, 3.6.3.12, 3.6.3.14, 3.6.3.15, 3.6.3.16, 3.6.3.17, 3.6.3.18, 3.6.3.19, 3.6.3.2, 3.6.3.20, 3.6.3.21, 3.6.3.22, 3.6.3.23, 3.6.3.24, 3.6.3.25, 3.6.3.26, 3.6.3.27, 3.6.3.28, 3.6.3.29, 3.6.3.3, 3.6.3.30, 3.6.3.31, 3.6.3.32, 3.6.3.33, 3.6.3.34, 3.6.3.35, 3.6.3.36, 3.6.3.37, 3.6.3.38, 3.6.3.39, 3.6.3.4, 3.6.3.40, 3.6.3.41, 3.6.3.42, 3.6.3.43, 3.6.3.44, 3.6.3.46, 3.6.3.47, 3.6.3.48, 3.6.3.49, 3.6.3.5, 3.6.3.50, 3.6.3.51, 3.6.3.52, 3.6.3.53, 3.6.3.54, 3.6.3.6, 3.6.3.7, 3.6.3.8, 3.6.3.9, 3.6.4.1, 3.6.4.10, 3.6.4.11, 3.6.4.12, 3.6.4.13, 3.6.4.2, 3.6.4.3, 3.6.4.4, 3.6.4.5, 3.6.4.6, 3.6.4.7, 3.6.4.8, 3.6.4.9
   ATP + H2O -> ADP + H+ + Phosphate  (cytosol)
   Genes: k141_85_40 or k141_878_101
2. ATP maintenance requirement, EC 3.6.1.15, 3.6.1.3, 3.6.1.5
   ATP + H2O -> ADP + H+ + Phosphate  (cytosol)

Tryptophan metabolism
1. ODH2E
   2 Oxoadipate + Coenzyme A + Nicotinamide adenine dinucleotide -> CO2 + Glutaryl-CoA mitochondria + Nicotinamide adenine dinucleotide - reduced  (cytosol)
   Genes: k141_604_161
2. Tryptophan transaminase, EC 2.6.1.27
   2-Oxoglutarate + L-Tryptophan <-> L-Glutamate + Indolepyruvate  (cytosol)
   Genes: k141_266_19 or k141_369_103 or k141_409_4 or k141_587_27

Porphyrin and chlorophyll metabolism
1. PC2DHG
   Dihydrosirohydrochlorin + Nicotinamide adenine dinucleotide phosphate -> H+ + Nicotinamide adenine dinucleotide phosphate - reduced + Sirohydrochlorin  (cytosol)
   Genes: k141_557_31

Gluconeogenesis
1. Pyruvate dehydrogenase (lipoamide), EC 1.2.4.1
   H+ + Lipoamide + Pyruvate -> S-Acetyldihydrolipoamide + CO2  (cytosol)
   Genes: k141_750_23 or (k141_604_160 and k141_750_23) or (k141_604_160 and k141_701_3 and k141_750_23)
2. Pyruvate dehydrogenase (dihydrolipoamide) reversible, EC 2.3.1.12, 2.3.1.168
   S-Acetyldihydrolipoamide + Coenzyme A <-> Acetyl-CoA + Dihydrolipoamide  (cytosol)
   Genes: k141_604_160 or k141_750_22

Phenylalanine metabolism
1. Phenethylamine oxidase, EC 1.4.3.21, 1.4.3.22, 1.4.3.4, 1.4.3.6
   H2O + O2 + Phenethylamine -> Hydrogen peroxide + Ammonium + Phenylacetaldehyde  (cytosol)
2. D Amino acid dehydrogenase  phe D
   Flavin adenine dinucleotide oxidized + H2O + D-phenylalanine + 2 H+ -> Flavin adenine dinucleotide reduced + Ammonium + Phenylpyruvate  (cytosol)
   Genes: k141_41_21

Aromatic Compounds Degradation, Phenylacetyl CoA Catabolom
1. Phenethylamine pqq  oxidoreductase  deaminating
   H2O + Phenethylamine + Pyrroloquinoline-quinone -> Ammonium + Phenylacetaldehyde + Reduced pyrroloquinoline-quinone  (periplasm)

Pyruvate metabolism/TCA Reactions
1. Phosphoenolpyruvate carboxylase
   Bicarbonate + Phosphoenolpyruvate -> Oxaloacetate + Phosphate  (cytosol)
   Genes: k141_18_61

Glyoxylate Biosynthesis
1. PHCHGS
   L 1 Pyrroline 3 hydroxy 5 carboxylate + H2O + H+ <-> L 4 Hydroxyglutamate semialdehyde  (cytosol)

Aromatic Compounds Degradation, Homogentisate pathway
1. L Phenylalanine tetrahydrobiopterinoxygen oxidoreductase  Tetrahydromonapterin
   O2 + L-Phenylalanine + Tetrahydromonapterin -> Dihydromonapterin + H2O + L-Tyrosine  (cytosol)

Phosphonate and phosphate metabolism
1. PHNO
   H2O + Nicotinamide adenine dinucleotide + Phosphonate <-> 3 H+ + Nicotinamide adenine dinucleotide - reduced + Phosphate  (cytosol)
   Genes: k141_85_101 or k141_85_102

CoA Biosynthesis
1. 4'-Phosphopantothenate:L-cysteine ligase, EC 6.3.2.5
   D-4'-Phosphopantothenate + ATP + L-Cysteine -> N-((R)-4-Phosphopantothenoyl)-L-cysteine + AMP + H+ + Diphosphate  (cytosol)
   Genes: k141_875_27

Amino acid metabolism: Proline and Arginine metabolism
1. Prolyl 4-hydroxylase, EC 1.14.11.2
   2-Oxoglutarate + O2 + L-Proline -> Trans 4 Hydroxy L proline + CO2 + Succinate  (cytosol)

Translation
1. Pseudouridylate synthase
   Alpha-D-Ribose 5-phosphate + Uracil -> H2O + Pseudouridine 5 phosphate  (cytosol)
   Genes: k141_682_58 or k141_88_2

Vitamin B6 metabolism
1. Pyridoxine:NADP+ 4-oxidoreductase, EC 1.1.1.65
   H+ + Nicotinamide adenine dinucleotide phosphate - reduced + Pyridoxal -> Nicotinamide adenine dinucleotide phosphate + Pyridoxine  (cytosol)
   Genes: k141_103_80 or k141_8_28

Raffinose Metabolism
1. Raffinose hydrolyzing enzyme, EC 3.2.1.26
   H2O + Raffinose -> D-Fructose + Melibiose  (cytosol)

siderophore biosynthesis
1. Salicylate synthase, EC 4.2.99.21
   Isochorismate -> Pyruvate + Salicylate  (cytosol)
   Genes: k141_435_6

superoxide radicals degradation
1. Superoxide dismutase, EC 1.15.1.1
   2 H+ + 2 Superoxide anion -> Hydrogen peroxide + O2  (periplasm)
   Genes: k141_707_49

FUM transport
1. Succinate:fumarate antiporter
   Fumarate [extracellular space] + Succinate [cytosol] <-> Fumarate [cytosol] + Succinate [extracellular space]
   Genes: k141_85_63

Sulfur Cysteine and methionine metabolism
1. Ferredoxin-sulfite reductase, EC 1.8.7.1
   6 Reduced ferredoxin + 8 H+ + Sulfite -> 6 Oxidized ferredoxin + 3 H2O + Hydrogen sulfide  (cytosol)
   Genes: k141_229_110

Aminosugar metabolism
1. UDP-N-acetyl-D-glucosamine 2-epimerase (Hydrolysis), EC 3.2.1.183, 5.1.3.14, 5.1.3.7
   H2O + UDP-N-acetyl-D-glucosamine <-> N-Acetyl-D-mannosamine + H+ + UDP  (cytosol)
   Genes: k141_209_21 or k141_575_52 or k141_575_57
2. UDP-N-acetylglucosamine 4-epimerase, EC 5.1.3.2, 5.1.3.7
   UDP-N-acetyl-D-glucosamine <-> UDP-N-acetyl-D-galactosamine  (cytosol)
   Genes: k141_575_52 or k141_604_123

UREA CYCLE
1. Urease, EC 3.5.1.5
   H2O + 2 H+ + Urea -> CO2 + 2 Ammonium  (cytosol)
   Genes: k141_229_67